# Ribosome - Achromobacter sp. 77
KEGG pathway acho03010
Organism: Achromobacter sp. 77 (Prokaryotes > Bacteria > Betaproteobacteria > Achromobacter)
The steps and any description are KEGG's general ones. This genome's genes are matched to them by orthology.
Only part of this genome's gene assignments is listed here.
Class: Genetic Information Processing > Translation

[Genes]
* rplA (H4P35_26800): large subunit ribosomal protein L1 [K02863]
* rplJ (H4P35_26795): large subunit ribosomal protein L10 [K02864]
* rplK (H4P35_26805): large subunit ribosomal protein L11 [K02867]
* rplM (H4P35_02885): 50S ribosomal protein L13 [K02871]
* rplN (H4P35_26615): large subunit ribosomal protein L14 [K02874]
* rplO (H4P35_26570): large subunit ribosomal protein L15 [K02876]
* rplP (H4P35_26685): large subunit ribosomal protein L16 [K02878]
* rplQ (H4P35_26530): large subunit ribosomal protein L17 [K02879]
* rplR (H4P35_26585): large subunit ribosomal protein L18 [K02881]
* rplB (H4P35_26705): large subunit ribosomal protein L2 [K02886]
* rplT (H4P35_09175): large subunit ribosomal protein L20 [K02887]
* rplU (H4P35_25090): large subunit ribosomal protein L21 [K02888]
* rplV (H4P35_26695): large subunit ribosomal protein L22 [K02890]
* rplW (H4P35_26710): large subunit ribosomal protein L23 [K02892]
* rplX (H4P35_26610): large subunit ribosomal protein L24 [K02895]
* rpmA (H4P35_25095): large subunit ribosomal protein L27 [K02899]
* rpmB (H4P35_19430): large subunit ribosomal protein L28 [K02902]
* rpmC (H4P35_26680): large subunit ribosomal protein L29 [K02904]
* rplC (H4P35_26720): large subunit ribosomal protein L3 [K02906]
* rpmD (H4P35_26575): large subunit ribosomal protein L30 [K02907]
* rpmF (H4P35_05970): large subunit ribosomal protein L32 [K02911]
* rpmG (H4P35_19435): large subunit ribosomal protein L33 [K02913]
* rpmH (H4P35_27075): large subunit ribosomal protein L34 [K02914]
* rpmI (H4P35_09170): large subunit ribosomal protein L35 [K02916]
* rpmJ (H4P35_26555): large subunit ribosomal protein L36 [K02919]
* rplD (H4P35_26715): large subunit ribosomal protein L4 [K02926]
* rplE (H4P35_26605): large subunit ribosomal protein L5 [K02931]
* rplL (H4P35_26790): large subunit ribosomal protein L7/L12 [K02935]
* rpsA (H4P35_07025): small subunit ribosomal protein S1 [K02945]
* rpsK (H4P35_26545): small subunit ribosomal protein S11 [K02948]
* rpsL (H4P35_26745): small subunit ribosomal protein S12 [K02950]
* rpsM (H4P35_26550): small subunit ribosomal protein S13 [K02952]
* rpsN (H4P35_26600): small subunit ribosomal protein S14 [K02954]
* rpsO (H4P35_05040): small subunit ribosomal protein S15 [K02956]
* rpsP (H4P35_08650): small subunit ribosomal protein S16 [K02959]
* rpsQ (H4P35_26675): small subunit ribosomal protein S17 [K02961]
* rpsS (H4P35_26700): small subunit ribosomal protein S19 [K02965]
* rpsB (H4P35_11000): small subunit ribosomal protein S2 [K02967]
* rpsT (H4P35_16165): small subunit ribosomal protein S20 [K02968]
* H4P35_08775: 30S ribosomal protein S21 [K02970]
* rpsC (H4P35_26690): small subunit ribosomal protein S3 [K02982]
* rpsD (H4P35_26540): small subunit ribosomal protein S4 [K02986]
* rpsE (H4P35_26580): small subunit ribosomal protein S5 [K02988]
* rpsF (H4P35_07500): small subunit ribosomal protein S6 [K02990]
* rpsG (H4P35_26740): small subunit ribosomal protein S7 [K02992]
* rpsH (H4P35_26595): small subunit ribosomal protein S8 [K02994]
* rpsI (H4P35_02890): small subunit ribosomal protein S9 [K02996]
